Cardiolipin Biosynthesis CL(20:3(11Z,14Z,17Z)/14:0/22:5(4Z,7Z,10Z,13Z,16Z)/20:4(5Z,8Z,11Z,14Z)) (SMP0229134)

Organism: Homo sapiens
Category: Metabolite Pathway / Metabolic

Summary
Cardiolipin (CL) is an important component of the inner mitochondrial membrane where it constitutes about 20% of the total lipid composition. It is essential for the optimal function of numerous enzymes that are involved in mitochondrial energy metabolism (Wikipedia). Cardiolipin biosynthesis occurs mainly in the mitochondria, but there also exists an alternative synthesis route for CDP-diacylglycerol that takes place in the endoplasmic reticulum. This second route may supplement this pathway. All membrane-localized enzymes are coloured dark green in the image. First, dihydroxyacetone phosphate (or glycerone phosphate) from glycolysis is used by the cytosolic enzyme glycerol-3-phosphate dehydrogenase [NAD(+)] to synthesize sn-glycerol 3-phosphate. Second, the mitochondrial outer membrane enzyme glycerol-3-phosphate acyltransferase esterifies an acyl-group to the sn-1 position of sn-glycerol 3-phosphate to form 1-acyl-sn-glycerol 3-phosphate (lysophosphatidic acid or LPA). Third, the enzyme 1-acyl-sn-glycerol-3-phosphate acyltransferase converts LPA into phosphatidic acid (PA or 1,2-diacyl-sn-glycerol 3-phosphate) by esterifying an acyl-group to the sn-2 position of the glycerol backbone. PA is then transferred to the inner mitochondrial membrane to continue cardiolipin synthesis. Fourth, magnesium-dependent phosphatidate cytidylyltransferase catalyzes the conversion of PA into CDP-diacylglycerol. Fifth, CDP-diacylglycerol--glycerol-3-phosphate 3-phosphatidyltransferase synthesizes phosphatidylglycerophosphate (PGP). Sixth, phosphatidylglycerophosphatase and protein-tyrosine phosphatase dephosphorylates PGP to form phosphatidylglycerol (PG). Last, cardiolipin synthase catalyzes the synthesis of cardiolipin by transferring a phosphatidyl group from a second CDP-diacylglycerol to PG. It requires a divalent metal cation cofactor.

Reactions among these elements
1. Dihydroxyacetone phosphate + NADH => Glycerol 3-phosphate + NAD; catalyst: Glycerol-3-phosphate dehydrogenase [NAD(+)], cytoplasmic (GPD1)

Proteins
Glycerol-3-phosphate dehydrogenase [NAD(+)], cytoplasmic (GPD1, P21695); 1-Acyl-sn-glycerol-3-phosphate acyltransferase epsilon (AGPAT5, Q9NUQ2); Phosphatidate cytidylyltransferase 2 (CDS2, O95674); CDP-diacylglycerol--glycerol-3-phosphate 3-phosphatidyltransferase, mitochondrial (PGS1, Q32NB8); Phosphatidylglycerophosphatase and protein-tyrosine phosphatase 1 (PTPMT1, Q8WUK0); Cardiolipin synthase (CRLS1, Q9UJA2); Glycerol-3-phosphate acyltransferase

Genes in the diagram
GPAM

Metabolites
CDP-DG(22:5(4Z,7Z,10Z,13Z,16Z)/20:4(5Z,8Z,11Z,14Z)); Coenzyme A; Cytidine monophosphate; Cytidine triphosphate; Dihydroxyacetone phosphate; Eicosatrienoyl-CoA; Glycerol 3-phosphate; Hydrogen Ion; NAD; NADH; PG(16:0/16:0); Phosphate; Pyrophosphate; Tetradecanoyl-CoA ; Water

References
PMID 16678169, PMID 21173190, PMID 22409430, PMID 18238778, PMID 24549054, PMID 7772607, PMID 14702039, PMID 17974005